bg11-EX_photon_e478.046-control_0h_30Context_Model (extrevaro/e-merlin): Porphyrin and chlorophyll metabolism
Organism: an organism or community that the file does not name
19 reactions and 18 genes.
The model file names no subsystems; reactions are grouped by the subsystem or pathway that their identifiers have in BiGG, VMH, KEGG or MetaCyc, so a group may be only a fragment of its pathway.

1. Cob(I)yrinic acid a,c-diamide adenosyltransferase (CYRDAAT), EC 2.5.1.17
   ATP C10H12N5O13P3 + H+ + Cob(I)yrinate a,c diamide -> Adenosyl cobyrinate diamide + Inorganic triphosphate  (cytosol)
   Genes: SGL_RS08905

2. Precorrin-6A reductase (PC6AR), EC 1.3.1.54
   H+ + NADPH + Precorrin 6A -> NADP+ + Precorrin 6B  (cytosol)
   Genes: SGL_RS02595

3. Precorrin-6Y C5,15-methyltransferase (decarboxylating) (PC6YM), EC 2.1.1.132
   2 S-Adenosyl-L-methionine + Precorrin 6B -> 2 H+ + CO2 + 2 S-Adenosyl-L-homocysteine + Precorrin 8  (cytosol)
   Genes: SGL_RS07105 or SGL_RS15745

4. Mg-protoporphyrin IX magnesium-lyase (MPML), EC 6.6.1.1
   H2O + ATP C10H12N5O13P3 + Magnesium + Protoporphyrin <-> ADP C10H12N5O10P2 + 3 H+ + Phosphate + Magnesium protoporphyrin  (cytosol)
   Genes: SGL_RS02940 and SGL_RS04275 and SGL_RS04915

5. S-adenosyl-L-methionine magnesium-protoporphyrin-IX O-methyltransferase (MPOMT), EC 2.1.1.11
   S-Adenosyl-L-methionine + Magnesium protoporphyrin -> S-Adenosyl-L-homocysteine + Magnesium protoporphyrin monomethyl ester  (cytosol)
   Genes: SGL_RS16610

6. magnesium-protoporphyrin-IX 13-monomethyl ester,NADPH oxygen oxidoreductase (hydroxylating) (MPOMC1), EC 1.14.13.81
   H+ + NADPH + O2 + Magnesium protoporphyrin monomethyl ester -> H2O + NADP+ + 13(1)-Hydroxy-magnesium-protoporphyrin IX 13-monomethyl ester  (cytosol)
   Genes: SGL_RS01895 or SGL_RS10390

7. Magnesium-protoporphyrin-IX 13-monomethyl ester,NADPH oxygen oxidoreductase (hydroxylating) (MPOMMM), EC 1.14.13.81
   H+ + NADPH + O2 + 13(1)-Hydroxy-magnesium-protoporphyrin IX 13-monomethyl ester -> 2 H2O + NADP+ + 13(1)-Oxo-magnesium-protoporphyrin IX 13-monomethyl ester  (cytosol)
   Genes: SGL_RS01895 or SGL_RS10390

8. Magnesium-protoporphyrin-IX 13-monomethyl ester NADPH oxygen oxidoreductase (hydroxylating) (MPOMOR), EC 1.14.13.81
   H+ + NADPH + O2 + 13(1)-Oxo-magnesium-protoporphyrin IX 13-monomethyl ester -> 2 H2O + NADP+ + Divinylprotochlorophyllide  (cytosol)
   Genes: SGL_RS01895 or SGL_RS10390

9. Divinyl protochlorophyllide a 8-vinyl-reductase (DVOCHR), EC 1.3.1.75
   H+ + NADPH + Divinylprotochlorophyllide -> NADP+ + Protochlorophyllide  (cytosol)
   Genes: SGL_RS12255

10. Protochlorophyllide oxidoreductase (POR_1), EC 1.3.1.33
   H+ + NADPH + Protochlorophyllide -> NADP+ + Chlorophyllide a  (cytosol)
   Genes: SGL_RS15440

11. Chlorophyll a synthase (CHPHYS), EC 2.5.1.62
   H+ + Chlorophyllide a + Phytyl diphosphate -> Diphosphate + Chlorophyll a  (cytosol)
   Genes: SGL_RS13885

12. magnesium-protoporphyrin-IX 13-monomethyl ester,NADPH (MPOMOR2)
   NADP+ + 13(1)-Oxo-magnesium-protoporphyrin IX 13-monomethyl ester -> H+ + NADPH + Divinylprotochlorophyllide  (cytosol)
   Genes: SGL_RS14820

13. Magnesium-protoporphyrin-IX 13-monomethyl ester,NADPH (MPOMMM2)
   NADP+ + 13(1)-Hydroxy-magnesium-protoporphyrin IX 13-monomethyl ester -> H+ + NADPH + 13(1)-Oxo-magnesium-protoporphyrin IX 13-monomethyl ester  (cytosol)
   Genes: SGL_RS14820

14. magnesium-protoporphyrin-IX 13-monomethyl ester,NADPH h2o oxidoreductase (hydroxylating) (MPOMC2)
   H2O + NADP+ + Magnesium protoporphyrin monomethyl ester -> H+ + NADPH + 13(1)-Hydroxy-magnesium-protoporphyrin IX 13-monomethyl ester  (cytosol)
   Genes: SGL_RS14820

15. Precorrin-2 C20-methyltransferase (PC20M), EC 2.1.1.130
   S-Adenosyl-L-methionine + Dihydrosirohydrochlorin -> H+ + S-Adenosyl-L-homocysteine + Precorrin 3 A  (cytosol)
   Genes: SGL_RS07635

16. Precorrin 3A + Oxygen <=> Precorrin 3B (R05217)
   H+ + 0.5 O2 + Precorrin 3 A -> Precorrin 3B  (cytosol)

17. Precorrin-3B C17-methyltransferase (PC17M), EC 2.1.1.131
   S-Adenosyl-L-methionine + Precorrin 3B -> 3 H+ + S-Adenosyl-L-homocysteine + Precorrin 4  (cytosol)
   Genes: SGL_RS03425

18. Precorrin-4 C11-methyltransferase (PC11M), EC 2.1.1.133
   S-Adenosyl-L-methionine + Precorrin 4 -> H+ + S-Adenosyl-L-homocysteine + Precorrin 5  (cytosol)
   Genes: SGL_RS02505

19. Hydrogenobyrinate  <=> Hydrogenobyrinate a,c diamide (R05224_1)
   H2O + 2 ATP C10H12N5O13P3 + Reduced ferredoxin + 2 L-Glutamine + Hydrogenobyrinate -> 2 ADP C10H12N5O10P2 + H+ + Diphosphate + 2 L-Glutamate + Oxidized ferredoxin + Hydrogenobyrinate a,c diamide  (cytosol)
   Genes: SGL_RS04180